Cardiolipin Biosynthesis CL(i-14:0/a-15:0/i-17:0/a-17:0) (SMP0061356, PW062307)

Organism: Homo sapiens
Category: Disease

Summary:
Cardiolipin (CL) is an important component of the inner mitochondrial membrane where it constitutes about 20% of the total lipid composition. It is essential for the optimal function of numerous enzymes that are involved in mitochondrial energy metabolism. (Wikipedia) Cardiolipin biosynthesis occurs mainly in the mitochondria, but there also exists an alternative synthesis route for CDP-diacylglycerol that takes place in the endoplasmic reticulum. This second route may supplement this pathway. All membrane-localized enzymes are coloured dark green in the image. First, dihydroxyacetone phosphate (or glycerone phosphate) from glycolysis is used by the cytosolic enzyme glycerol-3-phosphate dehydrogenase [NAD(+)] to synthesize sn-glycerol 3-phosphate. Second, the mitochondrial outer membrane enzyme glycerol-3-phosphate acyltransferase esterifies an acyl-group to the sn-1 position of sn-glycerol 3-phosphate to form 1-acyl-sn-glycerol 3-phosphate (lysophosphatidic acid or LPA). Third, the enzyme 1-acyl-sn-glycerol-3-phosphate acyltransferase converts LPA into phosphatidic acid (PA or 1,2-diacyl-sn-glycerol 3-phosphate) by esterifying an acyl-group to the sn-2 position of the glycerol backbone. PA is then transferred to the inner mitochondrial membrane to continue cardiolipin synthesis. Fourth, magnesium-dependent phosphatidate cytidylyltransferase catalyzes the conversion of PA into CDP-diacylglycerol. Fifth, CDP-diacylglycerol--glycerol-3-phosphate 3-phosphatidyltransferase synthesizes phosphatidylglycerophosphate (PGP). Sixth, phosphatidylglycerophosphatase and protein-tyrosine phosphatase dephosphorylates PGP to form phosphatidylglycerol (PG). Last, cardiolipin synthase catalyzes the synthesis of cardiolipin by transferring a phosphatidyl group from a second CDP-diacylglycerol to PG. It requires a divalent metal cation cofactor. Newly synthesized cardiolipins undergo remodeling, a process carried out by the enzyme tafazzin. A mutated tafazzin gene disrupts this post-synthetic remodeling and causes Barth syndrome (BTHS), an X-linked human disease (PMID: 16973164). BTHS patients seem to lack acyl specificity and consequently, many potential cardiolipin species can exist (PMID: 16226238).

Proteins:
Phosphatidate cytidylyltransferase 2 (CDS2, O95674); Cardiolipin synthase (CRLS1, Q9UJA2); CDP-diacylglycerol--glycerol-3-phosphate 3-phosphatidyltransferase, mitochondrial (PGS1, Q32NB8); Glycerol-3-phosphate acyltransferase 1, mitochondrial (GPAM, Q9HCL2); Glycerol-3-phosphate dehydrogenase [NAD(+)], cytoplasmic (GPD1, P21695); Phosphatidylglycerophosphatase and protein-tyrosine phosphatase 1 (PTPMT1, Q8WUK0); 1-acyl-sn-glycerol-3-phosphate acyltransferase epsilon (AGPAT5, Q9NUQ2)

Metabolites:
Anteisopentadecanoyl-CoA; CDP-DG(i-14:0/a-15:0); CDP-DG(i-17:0/a-17:0); CL(i-14:0/a-15:0/i-17:0/a-17:0); Coenzyme A; Cytidine monophosphate; Cytidine triphosphate; Dihydroxyacetone phosphate; Glycerol 3-phosphate; Hydrogen Ion; Isotetradecanoyl-CoA; LPA(i-14:0/0:0); NAD; NADH; PA(i-14:0/a-15:0); PG(i-14:0/a-15:0); PGP(i-14:0/a-15:0); Phosphate; Pyrophosphate; Water

Reactions and transport:
1. NADH + Dihydroxyacetone phosphate + Hydrogen Ion => NAD + Glycerol 3-phosphate; catalysed by Glycerol-3-phosphate dehydrogenase [NAD(+)], cytoplasmic (GPD1)
2. Isotetradecanoyl-CoA + Glycerol 3-phosphate => Coenzyme A + LPA(i-14:0/0:0); catalysed by Glycerol-3-phosphate acyltransferase 1, mitochondrial (GPAM)
3. LPA(i-14:0/0:0) + Anteisopentadecanoyl-CoA => Coenzyme A + PA(i-14:0/a-15:0); catalysed by 1-acyl-sn-glycerol-3-phosphate acyltransferase epsilon (AGPAT5)
4. Cytidine triphosphate + PA(i-14:0/a-15:0) => CDP-DG(i-14:0/a-15:0) + Pyrophosphate; catalysed by Phosphatidate cytidylyltransferase 2 (CDS2); EC 2.7.7.41
5. CDP-DG(i-14:0/a-15:0) + Glycerol 3-phosphate => Cytidine monophosphate + PGP(i-14:0/a-15:0); catalysed by CDP-diacylglycerol--glycerol-3-phosphate 3-phosphatidyltransferase, mitochondrial (PGS1); EC 2.7.8.5
6. Water + PGP(i-14:0/a-15:0) => PG(i-14:0/a-15:0) + Phosphate; catalysed by Phosphatidylglycerophosphatase and protein-tyrosine phosphatase 1 (PTPMT1)
7. CDP-DG(i-17:0/a-17:0) + PG(i-14:0/a-15:0) => Cytidine monophosphate + CL(i-14:0/a-15:0/i-17:0/a-17:0); catalysed by Cardiolipin synthase (CRLS1)

Linked pathways:
Glycolysis via Dihydroxyacetone phosphate

References:
PMID 16678169, PMID 21173190, PMID 22409430, PMID 18238778, PMID 16460752, PMID 24549054, PMID 7772607, PMID 14702039, PMID 17974005